Pyruvate metabolism in Apilactobacillus kunkeei
Subsystem of Lactobacillus kunkeei strain Fhon2 (Tjmoutinho/Lactobacillus), a genome-scale metabolic model of Apilactobacillus kunkeei. It holds 7 reactions and 6 genes.
The model file names no subsystems; reactions are grouped by the subsystem or pathway that their identifiers have in BiGG, VMH, KEGG or MetaCyc, so a group may be only a fragment of its pathway.

- 2 Cytochrome c3+ + D-Lactate ⇌ Pyruvate + 2 H+ + 2 Cytochrome c2+ in the cytosol. (R)-Lactate:ferricytochrome-c 2-oxidoreductase (EC 1.1.2.4), encoded by 148814_._7_._peg_._817.
- NAD + D-Lactate ⇌ NADH + Pyruvate + H+ in the cytosol. (R)-Lactate:NAD+ oxidoreductase (EC 1.1.1.28), encoded by 148814_._7_._peg_._817 or 148814_._7_._peg_._817.
- 2 Cytochrome c3+ + L-Lactate ⇌ Pyruvate + 2 H+ + 2 Cytochrome c2+ in the cytosol. (S)-Lactate:ferricytochrome-c 2-oxidoreductase (EC 1.1.2.3), encoded by 148814_._7_._peg_._302 or 148814_._7_._peg_._573.
- Phosphate + Oxaloacetate + H+ ⇌ H2O + CO2 + Phosphoenolpyruvate in the cytosol. phosphate:oxaloacetate carboxy-lyase (adding phosphate;phosphoenolpyruvate-forming) (EC 4.1.1.31), encoded by 148814_._7_._peg_._1158.
- Oxaloacetate + H+ → CO2 + Pyruvate in the cytosol. oxaloacetate carboxy-lyase (pyruvate-forming) (EC 1.1.1.38, 1.1.1.40, 4.1.1.112), encoded by 148814_._7_._peg_._650.
- NAD + L-Malate → NADH + CO2 + Pyruvate in the cytosol. (S)-malate:NAD+ oxidoreductase (decarboxylating) (EC 1.1.1.38, 1.1.1.39), encoded by 148814_._7_._peg_._1376.
- H2O + NAD + 2-Oxopropanal → NADH + Pyruvate + 2 H+ in the cytosol. Pyruvaldehyde:NAD+ oxidoreductase (EC 1.2.1.22, 1.2.1.23, 1.2.1.3), no gene assigned.

Genes: 148814_._7_._peg_._817, 148814_._7_._peg_._1158, 148814_._7_._peg_._650, 148814_._7_._peg_._302, 148814_._7_._peg_._573, 148814_._7_._peg_._1376